One subsystem of iMiceBrain_APOE_annotated_FINAL (BaloniLab/iMiceBrain), a genome-scale metabolic model of Mus musculus: 35 reactions and 26 genes.

- Proton + S-Adenosyl-L-Methionine → Carbon Dioxide + S-Adenosylmethioninamine in the cytoplasm. Adenosylmethionine decarboxylase (EC 4.1.1.50), encoded by Amd1 or Amd2.
- L-Arginine + 2 Oxygen + 2 Nicotinamide Adenine Dinucleotide Phosphate - Reduced → 2 Water + 2 Nicotinamide Adenine Dinucleotide Phosphate + L-Citrulline + Nitric Oxide in the cytoplasm. L-Arginine, NADPH:Oxygen Oxidoreductase (Nitric-Oxide-Forming), encoded by Nos2 or Nos1 or Nos3.
- Acetyl Coenzyme A + Putrescine → Proton + Coenzyme A + N-Acetylputrescine in the cytoplasm. Putrescine acetyltransferase (EC 2.3.1.57), encoded by Sat1 or Sat2.
- Water + Oxygen + N-Acetylputrescine → 4-Acetamidobutanal + Hydrogen Peroxide + Ammonium in the cytoplasm. N acetylputrescine oxygen oxireductase  deaminating (EC 1.4.3.4), encoded by Maoa or Maob.
- Water + Nicotinamide Adenine Dinucleotide + 4-Acetamidobutanal → 2 Proton + Nicotinamide Adenine Dinucleotide - Reduced + 4-Acetamidobutanoate in the cytoplasm. N4 AcetylaminobutanalNAD oxidoreductase (EC 1.2.1.3), encoded by Aldh1a2 or Aldh7a1 or Aldh1a1 or Aldh3a2 or Aldh9a1.
- 2 Proton + Nicotinamide Adenine Dinucleotide Phosphate - Reduced + 1-Pyrroline-5-Carboxylate → Nicotinamide Adenine Dinucleotide Phosphate + L-Proline in the cytoplasm. Pyrroline-5-carboxylate reductase (EC 1.5.1.2), encoded by Pycr2 or Pycr3 or Pycr1.
- Oxygen + 2-Oxoglutarate + L-Proline → Carbon Dioxide + Succinate + Trans-4-Hydroxy-L-Proline in the cytoplasm. Prolyl 4-hydroxylase (EC 1.14.11.2), encoded by P4ha2 or P4ha1 or P4ha3.
- 2 Proton + Nicotinamide Adenine Dinucleotide Phosphate - Reduced + L-1-Pyrroline-3-Hydroxy-5-Carboxylate ⇌ Nicotinamide Adenine Dinucleotide Phosphate + Trans-4-Hydroxy-L-Proline in the cytoplasm. L hydroxyproline reductase  NADP (EC 1.5.1.12, 1.5.1.2), encoded by Pycr2 or Pycr1.
- Nicotinamide Adenine Dinucleotide + Trans-4-Hydroxy-L-Proline ⇌ 2 Proton + Nicotinamide Adenine Dinucleotide - Reduced + L-1-Pyrroline-3-Hydroxy-5-Carboxylate in the cytoplasm. Trans-4-Hydroxy-L-proline:NAD+ 5-oxidoreductase Arginine and proline metabolism EC:1.5.1.2 (EC 1.5.1.12), encoded by Pycr2 or Pycr1.
- Proton + Oxygen + Trans-4-Hydroxy-L-Proline → 2 Water + L-1-Pyrroline-3-Hydroxy-5-Carboxylate in the cytoplasm. HMR 4782, no gene assigned.
- Orthophosphate + 5-Methylthioadenosine → Adenine + 5-Methylthio-5-Deoxy-D-Ribose 1-Phosphate in the cytoplasm. 5  methylthioadenosine phosphorylase (EC 2.4.2.28), encoded by Mtap.
- 5-Methylthio-5-Deoxy-D-Ribose 1-Phosphate ⇌ 5-Methylthio-5-Deoxy-D-Ribulose 1-Phosphate in the cytoplasm. 5-methylthioribose-1-phosphate isomerase (EC 5.3.1.23), no gene assigned.
- 5-Methylthio-5-Deoxy-D-Ribulose 1-Phosphate → Water + 2,3-Diketo-5-Methylthio-1-Phosphopentane in the cytoplasm. 5-Methylthio-5-deoxy-D-ribulose 1-phosphate dehydratase (EC 4.2.1.109), no gene assigned.
- Water + Oxygen + 2,3-Diketo-5-Methylthio-1-Phosphopentane → 2 Proton + Orthophosphate + Formate + 2-Keto-4-Methylthiobutyrate in the cytoplasm. 2,3-diketo-5-methylthio-1-phosphopentane degradation reaction, no gene assigned.
- Proton + L-Arginine + Oxygen + Nicotinamide Adenine Dinucleotide Phosphate - Reduced → Water + Nicotinamide Adenine Dinucleotide Phosphate + N-(Omega)-Hydroxyarginine in the cytoplasm. L-Arginine,NADPH:oxygen oxidoreductase (N-(omega)-hydroxyarginine-forming) (EC 1.14.13.39), encoded by Nos3 or Nos1 or Nos2.
- Oxygen + Nicotinamide Adenine Dinucleotide Phosphate - Reduced + N-(Omega)-Hydroxyarginine → Proton + Water + Nicotinamide Adenine Dinucleotide Phosphate + L-Citrulline + Nitric Oxide in the cytoplasm. Nitric Oxide Synthase (No Forming), encoded by Nos3 or Nos1 or Nos2.
- 2 Oxygen + Nicotinamide Adenine Dinucleotide Phosphate - Reduced + 2 N-(Omega)-Hydroxyarginine → Proton + 2 Water + Nicotinamide Adenine Dinucleotide Phosphate + 2 L-Citrulline + 2 Nitric Oxide in the cytoplasm. Nitric Oxide Synthase (NO forming) (EC 1.14.13.39), encoded by Nos2 or Nos1 or Nos3.
- Water + Oxygen + Putrescine → Hydrogen Peroxide + Ammonium + 4-Aminobutanal in the cytoplasm. Putrescine:oxygen oxidoreductase (deaminating) (EC 1.4.3.10, 1.4.3.22, 1.4.3.6), encoded by Aoc1.
- Proton + Ornithine → Carbon Dioxide + Putrescine in the extracellular. L-Ornithine Carboxy-Lyase (Putrescine-Forming), encoded by Odc1.
- Water + L-Arginine → Ammonium + L-Citrulline in the cytoplasm. Arginine deiminase (EC 3.5.3.6), no gene assigned.
- L-Glutamate 5-Semialdehyde ⇌ Proton + Water + 1-Pyrroline-5-Carboxylate in the mitochondrion. L glutamate 5 semialdehyde dehydratase  reversible  mitochondrial, no gene assigned.
- 2 Proton + Nicotinamide Adenine Dinucleotide Phosphate - Reduced + 1-Pyrroline-5-Carboxylate → Nicotinamide Adenine Dinucleotide Phosphate + L-Proline in the mitochondrion. Pyrroline-5-carboxylate reductase, mitochondria (EC 1.5.1.2), encoded by Pycr1.
- 2-Oxoglutarate + Oxygen + L-Proline → Carbon Dioxide + Succinate + Trans-4-Hydroxy-L-Proline in the mitochondrion. L-Proline, 2-Oxoglutarate:Oxygen Oxidoreductase (4-Hydroxylating), encoded by P4ha2 or P4ha1 or P4ha3.
- Nicotinamide Adenine Dinucleotide + Trans-4-Hydroxy-L-Proline ⇌ 2 Proton + Nicotinamide Adenine Dinucleotide - Reduced + L-1-Pyrroline-3-Hydroxy-5-Carboxylate in the mitochondrion. L hydroxyproline dehydrogenase  NAD   mitochondrial (EC 1.5.1.12, 1.5.1.2), encoded by Pycr2 or Pycr1.
- 2 Water + Nicotinamide Adenine Dinucleotide Phosphate + L-1-Pyrroline-3-Hydroxy-5-Carboxylate ⇌ Proton + Nicotinamide Adenine Dinucleotide Phosphate - Reduced + Erythro-4-Hydroxy-L-Glutamate in the mitochondrion. L-1-Pyrroline-3-hydroxy-5-carboxylate:NADP+ oxidoreductase Arginine and proline metabolism EC:1.5.1.12 (EC 1.2.1.88), encoded by Aldh4a1.
- 2-Oxoglutarate + Erythro-4-Hydroxy-L-Glutamate → L-Glutamate + 4-Hydroxy-2-Oxoglutarate in the mitochondrion. L erythro 4 Hydroxyglutamate2 oxoglutarate aminotransferase  mitochondrial (EC 2.6.1.23), encoded by Got2.
- 4-Hydroxy-2-Oxoglutarate ⇌ Pyruvate + Glyoxylate in the mitochondrion. 2-dehydro-3-deoxy-phosphogluconate aldolase, mitochondrial (EC 4.1.3.16, 4.1.3.42), no gene assigned.
- Erythro-4-Hydroxy-L-Glutamate + Oxaloacetate → 4-Hydroxy-2-Oxoglutarate + L-Aspartate in the mitochondrion. L-erythro-4-Hydroxyglutamate:2-oxoglutarate aminotransferase 2, mitochondrial, encoded by Got2.
- Proton + Water + L-1-Pyrroline-3-Hydroxy-5-Carboxylate ⇌ L-4-Hydroxyglutamic Semialdehyde in the mitochondrion. L 1 Pyrroline 3 hydroxy 5 carboxylate spontaneous conversion to L 4 Hydroxyglutamate semialdehyde  mitochondrial, no gene assigned.
- Nicotinamide Adenine Dinucleotide + Water + L-4-Hydroxyglutamic Semialdehyde → 2 Proton + Nicotinamide Adenine Dinucleotide - Reduced + Erythro-4-Hydroxy-L-Glutamate in the mitochondrion. L 4 hydroxyglutamate semialdehyde dehydrogenase  mitochondrial (EC 1.2.1.88), encoded by Aldh4a1.
- Nicotinamide Adenine Dinucleotide + 2 Water + L-1-Pyrroline-3-Hydroxy-5-Carboxylate → Proton + Nicotinamide Adenine Dinucleotide - Reduced + Erythro-4-Hydroxy-L-Glutamate in the mitochondrion. L 1 pyrroline 3 hydroxy 5 carboxylate dehydrogenase (EC 1.2.1.88, 1.5.1.12), encoded by Aldh4a1.
- Nicotinamide Adenine Dinucleotide Phosphate + Trans-4-Hydroxy-L-Proline → 2 Proton + Nicotinamide Adenine Dinucleotide Phosphate - Reduced + L-1-Pyrroline-3-Hydroxy-5-Carboxylate in the mitochondrion. L hydroxyproline dehydrogenase  NADP   mitochondrial (EC 1.5.1.12, 1.5.1.2), encoded by Pycr2 or Pycr1.
- Proton + Oxygen + Trans-4-Hydroxy-L-Proline → 2 Water + L-1-Pyrroline-3-Hydroxy-5-Carboxylate in the mitochondrion. HMR 4783, no gene assigned.
- Flavin Adenine Dinucleotide Oxidized + L-Proline → Flavin Adenine Dinucleotide Reduced + Proton + 1-Pyrroline-5-Carboxylate in the mitochondrion. Proline dehydrogenase (m) (EC 1.5.-.-, 1.5.99.8), encoded by Prodh.
- 2 Proton + Nicotinamide Adenine Dinucleotide - Reduced + 1-Pyrroline-5-Carboxylate → Nicotinamide Adenine Dinucleotide + L-Proline in the mitochondrion. Pyrroline-5-carboxylate reductase (m) (EC 1.5.1.2, 1.5.99.8), encoded by Pycr1.

Subsystem: Arginine and proline metabolism